Lysine metabolism in an organism or community that the file does not name
Subsystem of iY75_1357 (pascalaldo/bigg_models_data), a genome-scale metabolic model of an organism or community that the file does not name. It holds 3 reactions and 3 genes.
The model file names no subsystems; reactions are grouped by the subsystem or pathway that their identifiers have in BiGG, VMH, KEGG or MetaCyc, so a group may be only a fragment of its pathway.

1. Piperideine dehydrogenase, EC 1.5.1
   2 H2O + NAD+ + Piperideine => 5-Aminopentanoate + H+ + NADH  (cytosol)
   Genes: Y75_p3047

2. glutarate-semialdehyde:NAD+ oxidoreductase, EC 1.2.1.20
   H2O + NAD+ + 5-Oxopentanoate <=> Glutarate + 2 H+ + NADH  (cytosol)
   Genes: Y75_p2604

3. glutaryl-CoA synthetase, EC 6.2.1.6
   ATP + CoA + Glutarate => ADP + Glutaryl-CoA + Phosphate  (cytosol)
   Genes: Y75_p0708